# Biosynthesis of cofactors - Stenotrophomonas geniculata (part 1 of 2)
KEGG pathway sgen01240
Organism: Stenotrophomonas geniculata (Prokaryotes > Bacteria > other Gammaproteobacteria > Stenotrophomonas)
Genes are placed on KEGG's reference pathway by orthology. The organism may not use every step.
Class: Pathway map

## Heme biosynthesis, plants and bacteria, glutamate => heme (module M00121, complete in this genome)
1) L-Glutamate => L-Glutamyl-tRNA(Glu). tRNA(Glu) + L-Glutamate + ATP <=> L-Glutamyl-tRNA(Glu) + Diphosphate + AMP (R05578, EC 6.1.1.17). Catalysed by glutamyl-tRNA synthetase: gltX (RKE57_06460).
2) L-Glutamyl-tRNA(Glu) => (S)-4-Amino-5-oxopentanoate. L-Glutamyl-tRNA(Glu) + NADPH + H+ <=> (S)-4-Amino-5-oxopentanoate + tRNA(Glu) + NADP+ (R04109, EC 1.2.1.70). Catalysed by glutamyl-tRNA reductase: hemA (RKE57_03500).
3) (S)-4-Amino-5-oxopentanoate => 5-Aminolevulinate. 5-Aminolevulinate <=> (S)-4-Amino-5-oxopentanoate (R02272, EC 5.4.3.8). Catalysed by glutamate-1-semialdehyde 2,1-aminomutase: hemL (RKE57_17155).
4) 5-Aminolevulinate => Porphobilinogen. 2 5-Aminolevulinate <=> Porphobilinogen + 2 H2O (R00036, EC 4.2.1.24). Catalysed by porphobilinogen synthase: hemB (RKE57_20130).
5) Porphobilinogen => Hydroxymethylbilane. 4 Porphobilinogen + H2O <=> Hydroxymethylbilane + 4 Ammonia (R00084, EC 2.5.1.61). Catalysed by hydroxymethylbilane synthase: hemC (RKE57_18390).
6) Hydroxymethylbilane => Uroporphyrinogen III. Hydroxymethylbilane <=> Uroporphyrinogen III + H2O (R03165, EC 4.2.1.75). Catalysed by uroporphyrinogen-III synthase: RKE57_00450.
7) Uroporphyrinogen III => Coproporphyrinogen III. Uroporphyrinogen III <=> Coproporphyrinogen III + 4 CO2 (R03197, EC 4.1.1.37). Catalysed by uroporphyrinogen decarboxylase: hemE (RKE57_15795).
8) Coproporphyrinogen III => Protoporphyrinogen IX. Coproporphyrinogen III + Oxygen <=> Protoporphyrinogen IX + 2 CO2 + 2 H2O (R03220, EC 1.3.3.3). Catalysed by coproporphyrinogen III oxidase: hemF (RKE57_20545). Alternatively: Coproporphyrinogen III + 2 S-Adenosyl-L-methionine <=> Protoporphyrinogen IX + 2 CO2 + 2 L-Methionine + 2 5'-Deoxyadenosine (R06895, EC 1.3.98.3). Catalysed by oxygen-independent coproporphyrinogen III oxidase: hemN (RKE57_07670), RKE57_11885.
9) Protoporphyrinogen IX => Protoporphyrin. Protoporphyrinogen IX + 3 Acceptor <=> Protoporphyrin + 3 Reduced acceptor (R12605, EC 1.3.99.-). Catalysed by protoporphyrinogen IX oxidase: RKE57_06675.
10) Protoporphyrin => Heme. Protoporphyrin + Fe2+ <=> Heme + 2 H+ (R00310, EC 4.98.1.1). Catalysed by protoporphyrin/coproporphyrin ferrochelatase: hemH (RKE57_20825).

## Riboflavin biosynthesis, plants and bacteria, GTP => riboflavin/FMN/FAD (module M00125, complete in this genome)
1) GTP => 2,5-Diamino-6-(5-phospho-D-ribosylamino)pyrimidin-4(3H)-one. GTP + 4 H2O <=> Formate + 2,5-Diamino-6-(5-phospho-D-ribosylamino)pyrimidin-4(3H)-one + 2 Orthophosphate (R00425, EC 3.5.4.25). Catalysed by GTP cyclohydrolase II: ribA (RKE57_18590); 3,4-dihydroxy 2-butanone 4-phosphate synthase / GTP cyclohydrolase II: ribB (RKE57_02745).
2) 2,5-Diamino-6-(5-phospho-D-ribosylamino)pyrimidin-4(3H)-one => 5-Amino-6-(5'-phosphoribosylamino)uracil. 2,5-Diamino-6-(5-phospho-D-ribosylamino)pyrimidin-4(3H)-one + H2O <=> 5-Amino-6-(5'-phosphoribosylamino)uracil + Ammonia (R03459, EC 3.5.4.26). Catalysed by diaminohydroxyphosphoribosylaminopyrimidine deaminase / 5-amino-6-(5-phosphoribosylamino)uracil reductase: ribD (RKE57_02725).
3) 5-Amino-6-(5'-phosphoribosylamino)uracil => 5-Amino-6-(5'-phospho-D-ribitylamino)uracil. 5-Amino-6-(5'-phospho-D-ribitylamino)uracil + NADP+ <=> 5-Amino-6-(5'-phosphoribosylamino)uracil + NADPH + H+ (R03458, EC 1.1.1.193). Catalysed by diaminohydroxyphosphoribosylaminopyrimidine deaminase / 5-amino-6-(5-phosphoribosylamino)uracil reductase: ribD.
4) 5-Amino-6-(5'-phospho-D-ribitylamino)uracil => 5-Amino-6-(1-D-ribitylamino)uracil. 5-Amino-6-(5'-phospho-D-ribitylamino)uracil + H2O <=> 5-Amino-6-(1-D-ribitylamino)uracil + Orthophosphate (R07280, EC 3.1.3.104). Catalysed by FMN hydrolase / 5-amino-6-(5-phospho-D-ribitylamino)uracil phosphatase: RKE57_01145.
5) New starting compound: D-Ribulose 5-phosphate => L-3,4-Dihydroxybutan-2-one 4-phosphate. D-Ribulose 5-phosphate <=> L-3,4-Dihydroxybutan-2-one 4-phosphate + Formate (R07281, EC 4.1.99.12). Catalysed by 3,4-dihydroxy 2-butanone 4-phosphate synthase / GTP cyclohydrolase II: ribB.
6) 5-Amino-6-(1-D-ribitylamino)uracil + L-3,4-Dihydroxybutan-2-one 4-phosphate => 6,7-Dimethyl-8-(D-ribityl)lumazine. 5-Amino-6-(1-D-ribitylamino)uracil + L-3,4-Dihydroxybutan-2-one 4-phosphate <=> 6,7-Dimethyl-8-(D-ribityl)lumazine + 2 H2O + Orthophosphate (R04457, EC 2.5.1.78). Catalysed by 6,7-dimethyl-8-ribityllumazine synthase: ribH (RKE57_02750).
7) 6,7-Dimethyl-8-(D-ribityl)lumazine => Riboflavin. 2 6,7-Dimethyl-8-(D-ribityl)lumazine <=> Riboflavin + 5-Amino-6-(1-D-ribitylamino)uracil (R00066, EC 2.5.1.9). Catalysed by riboflavin synthase: RKE57_02740.
8) Riboflavin => FMN. ATP + Riboflavin <=> ADP + FMN (R00549, EC 2.7.1.26). Catalysed by riboflavin kinase / FMN adenylyltransferase: RKE57_05595.
9) FMN => FAD. ATP + FMN <=> Diphosphate + FAD (R00161, EC 2.7.7.2). Catalysed by riboflavin kinase / FMN adenylyltransferase: RKE57_05595.

## Tetrahydrofolate biosynthesis, GTP => THF (module M00126, complete in this genome)
1) GTP => Formamidopyrimidine nucleoside triphosphate. GTP + H2O <=> Formamidopyrimidine nucleoside triphosphate (R00428, EC 3.5.4.16). Catalysed by GTP cyclohydrolase IA: folE (RKE57_20950).
2) Formamidopyrimidine nucleoside triphosphate => 2,5-Diaminopyrimidine nucleoside triphosphate. Formamidopyrimidine nucleoside triphosphate + H2O <=> 2,5-Diaminopyrimidine nucleoside triphosphate + Formate (R05046, EC 3.5.4.16). Catalysed by GTP cyclohydrolase IA: folE.
3) 2,5-Diaminopyrimidine nucleoside triphosphate <=> 2,5-Diamino-6-(5'-triphosphoryl-3',4'-trihydroxy-2'-oxopentyl)-amino-4-oxopyrimidine (R05048, EC 3.5.4.16). Catalysed by GTP cyclohydrolase IA: folE.
4) 2,5-Diamino-6-(5'-triphosphoryl-3',4'-trihydroxy-2'-oxopentyl)-amino-4-oxopyrimidine => 7,8-Dihydroneopterin 3'-triphosphate. 7,8-Dihydroneopterin 3'-triphosphate + H2O <=> 2,5-Diamino-6-(5'-triphosphoryl-3',4'-trihydroxy-2'-oxopentyl)-amino-4-oxopyrimidine (R04639, EC 3.5.4.16). Catalysed by GTP cyclohydrolase IA: folE.
5) 7,8-Dihydroneopterin 3'-triphosphate => Dihydroneopterin phosphate. Reaction R04638. No gene is listed for this step.
6) Dihydroneopterin phosphate => 7,8-Dihydroneopterin. Reaction R04621. No gene is listed for this step.
- Alternative to steps 5-6: 7,8-Dihydroneopterin 3'-triphosphate => 7,8-Dihydroneopterin. 7,8-Dihydroneopterin 3'-triphosphate + 3 H2O <=> 7,8-Dihydroneopterin + 3 Orthophosphate (R04620, EC 3.1.3.1). Catalysed by alkaline phosphatase: RKE57_15080, RKE57_18895; alkaline phosphatase D: RKE57_08000, RKE57_13790, family.
7) 7,8-Dihydroneopterin => 6-(Hydroxymethyl)-7,8-dihydropterin. 7,8-Dihydroneopterin <=> Glycolaldehyde + 6-(Hydroxymethyl)-7,8-dihydropterin (R03504, EC 4.1.2.25). Catalysed by 7,8-dihydroneopterin aldolase/epimerase/oxygenase: folB (RKE57_01550).
8) 6-(Hydroxymethyl)-7,8-dihydropterin => 6-Hydroxymethyl-7,8-dihydropterin diphosphate. ATP + 6-(Hydroxymethyl)-7,8-dihydropterin <=> AMP + 6-Hydroxymethyl-7,8-dihydropterin diphosphate (R03503, EC 2.7.6.3). Catalysed by 2-amino-4-hydroxy-6-hydroxymethyldihydropteridine diphosphokinase: folK (RKE57_08135), folK (RKE57_17895).
9) From the product of step 7: 6-(Hydroxymethyl)-7,8-dihydropterin => Dihydropteroate. 6-(Hydroxymethyl)-7,8-dihydropterin + 4-Aminobenzoate <=> Dihydropteroate + H2O (R03066, EC 2.5.1.15). Catalysed by dihydropteroate synthase: folP (RKE57_07870).
10) From the product of step 8: 6-Hydroxymethyl-7,8-dihydropterin diphosphate => Dihydropteroate. 6-Hydroxymethyl-7,8-dihydropterin diphosphate + 4-Aminobenzoate <=> Diphosphate + Dihydropteroate (R03067, EC 2.5.1.15). Catalysed by dihydropteroate synthase: folP.
11) Dihydropteroate => Dihydrofolate. ATP + Dihydropteroate + L-Glutamate <=> ADP + Orthophosphate + Dihydrofolate (R02237, EC 6.3.2.12, 6.3.2.17). Catalysed by dihydrofolate synthase / folylpolyglutamate synthase: folC (RKE57_03920).
12) Dihydrofolate <=> Tetrahydrofolate. Tetrahydrofolate + NAD+ <=> Dihydrofolate + NADH + H+ (R00936, EC 1.5.1.3). Catalysed by dihydrofolate reductase: RKE57_03210. Alternatively: Tetrahydrofolate + NADP+ <=> Dihydrofolate + NADPH + H+ (R00939, EC 1.5.1.3). Catalysed by dihydrofolate reductase: RKE57_03210.

## Pyrimidine ribonucleotide biosynthesis, UMP => UDP/UTP,CDP/CTP (module M00052, complete in this genome)
1) UMP <=> UDP. ATP + UMP <=> ADP + UDP (R00158, EC 2.7.4.22). Catalysed by uridylate kinase: pyrH (RKE57_06750).
2) UDP <=> UTP. ATP + UDP <=> ADP + UTP (R00156, EC 2.7.4.6). Catalysed by nucleoside-diphosphate kinase: ndk (RKE57_08845).
3) UTP => CTP. ATP + UTP + Ammonia <=> ADP + Orthophosphate + CTP (R00571, EC 6.3.4.2). Catalysed by CTP synthase: RKE57_07770. Alternatively: ATP + UTP + L-Glutamine + H2O <=> ADP + Orthophosphate + CTP + L-Glutamate (R00573, EC 6.3.4.2). Catalysed by CTP synthase: RKE57_07770.
4) CTP <=> CDP. ATP + CDP <=> ADP + CTP (R00570, EC 2.7.4.6). Catalysed by nucleoside-diphosphate kinase: ndk.

## Pantothenate biosynthesis, valine/L-aspartate => pantothenate (module M00119, complete in this genome)
1) L-Valine <=> 3-Methyl-2-oxobutanoic acid. L-Valine + 2-Oxoglutarate <=> 3-Methyl-2-oxobutanoic acid + L-Glutamate (R01214, EC 2.6.1.42). Catalysed by branched-chain amino acid aminotransferase: RKE57_03435.
2) 3-Methyl-2-oxobutanoic acid => 2-Dehydropantoate. 5,10-Methylenetetrahydrofolate + 3-Methyl-2-oxobutanoic acid + H2O <=> Tetrahydrofolate + 2-Dehydropantoate (R01226, EC 2.1.2.11). Catalysed by 3-methyl-2-oxobutanoate hydroxymethyltransferase: panB (RKE57_08140).
3) 2-Dehydropantoate => (R)-Pantoate. (R)-Pantoate + NADP+ <=> 2-Dehydropantoate + NADPH + H+ (R02472, EC 1.1.1.169). Catalysed by 2-dehydropantoate 2-reductase: panE (RKE57_20250).
4) New starting compound: L-Aspartate => beta-Alanine. L-Aspartate <=> beta-Alanine + CO2 (R00489, EC 4.1.1.11). Catalysed by aspartate 1-decarboxylase: RKE57_08155.
5) (R)-Pantoate + beta-Alanine => Pantothenate. ATP + (R)-Pantoate + beta-Alanine <=> AMP + Diphosphate + Pantothenate (R02473, EC 6.3.2.1). Catalysed by pantoate--beta-alanine ligase: panC (RKE57_08145).

## Coenzyme A biosynthesis, pantothenate => CoA (module M00120, complete in this genome)
1) Pantothenate => D-4'-Phosphopantothenate. ATP + Pantothenate <=> ADP + D-4'-Phosphopantothenate (R03018, EC 2.7.1.33). Catalysed by type III pantothenate kinase: RKE57_00970.
2) D-4'-Phosphopantothenate => (R)-4'-Phosphopantothenoyl-L-cysteine. CTP + D-4'-Phosphopantothenate + L-Cysteine <=> CMP + Diphosphate + (R)-4'-Phosphopantothenoyl-L-cysteine (R04231, EC 6.3.2.5). Catalysed by phosphopantothenoylcysteine decarboxylase / phosphopantothenate---cysteine ligase: coaBC (RKE57_01265).
3) (R)-4'-Phosphopantothenoyl-L-cysteine => Pantetheine 4'-phosphate. (R)-4'-Phosphopantothenoyl-L-cysteine <=> Pantetheine 4'-phosphate + CO2 (R03269, EC 4.1.1.36). Catalysed by phosphopantothenoylcysteine decarboxylase / phosphopantothenate---cysteine ligase: coaBC.
4) Pantetheine 4'-phosphate => Dephospho-CoA. ATP + Pantetheine 4'-phosphate <=> Diphosphate + Dephospho-CoA (R03035, EC 2.7.7.3). Catalysed by pantetheine-phosphate adenylyltransferase: coaD (RKE57_08315).
5) Dephospho-CoA => CoA. ATP + Dephospho-CoA <=> ADP + CoA (R00130, EC 2.7.1.24). Catalysed by dephospho-CoA kinase: coaE (RKE57_16550).

## Biotin biosynthesis, pimeloyl-ACP/CoA => biotin (module M00123, complete in this genome)
1) Pimeloyl-[acyl-carrier protein] => 8-Amino-7-oxononanoate. Pimeloyl-[acyl-carrier protein] + L-Alanine <=> 8-Amino-7-oxononanoate + Acyl-carrier protein + CO2 (R10124, EC 2.3.1.47). Catalysed by 8-amino-7-oxononanoate synthase: bioF (RKE57_19980).
2) New starting compound: Pimeloyl-CoA => 8-Amino-7-oxononanoate. Pimeloyl-CoA + L-Alanine <=> 8-Amino-7-oxononanoate + CoA + CO2 (R03210, EC 2.3.1.47). Catalysed by 8-amino-7-oxononanoate synthase: bioF.
3) 8-Amino-7-oxononanoate => 7,8-Diaminononanoate. S-Adenosyl-L-methionine + 8-Amino-7-oxononanoate <=> S-Adenosyl-4-methylthio-2-oxobutanoate + 7,8-Diaminononanoate (R03231, EC 2.6.1.62). Catalysed by adenosylmethionine---8-amino-7-oxononanoate aminotransferase: bioA (RKE57_16015).
4) 7,8-Diaminononanoate => Dethiobiotin. ATP + 7,8-Diaminononanoate + CO2 <=> ADP + Orthophosphate + Dethiobiotin (R03182, EC 6.3.3.3). Catalysed by dethiobiotin synthetase: bioD (RKE57_02200).
5) Dethiobiotin => Biotin. Dethiobiotin + Sulfur donor + 2 S-Adenosyl-L-methionine + 2 e- + 2 H+ <=> Biotin + 2 L-Methionine + 2 5'-Deoxyadenosine (R01078, EC 2.8.1.6). Catalysed by biotin synthase: bioB (RKE57_19975).

## Adenine ribonucleotide biosynthesis, IMP => ADP,ATP (module M00049, complete in this genome)
1) IMP => N6-(1,2-Dicarboxyethyl)-AMP. GTP + IMP + L-Aspartate <=> GDP + Orthophosphate + N6-(1,2-Dicarboxyethyl)-AMP (R01135, EC 6.3.4.4). Catalysed by adenylosuccinate synthase: RKE57_15670.
2) N6-(1,2-Dicarboxyethyl)-AMP => AMP. N6-(1,2-Dicarboxyethyl)-AMP <=> Fumarate + AMP (R01083, EC 4.3.2.2). Catalysed by adenylosuccinate lyase: purB (RKE57_13750).
3) AMP => ADP. ATP + AMP <=> 2 ADP (R00127, EC 2.7.4.3). Catalysed by adenylate kinase: RKE57_17230.
4) ADP => ATP. ATP + NDP <=> ADP + Nucleoside triphosphate (R00331, EC 2.7.4.6). Catalysed by nucleoside-diphosphate kinase: ndk.

## Lipoic acid biosynthesis, plants and bacteria, octanoyl-ACP => dihydrolipoyl-E2/H (module M00881, complete in this genome)
1) Octanoyl-[acp] => [Lipoyl-carrier protein E2]-N6-octanoyl-L-lysine. Octanoyl-[acp] + Lipoyl-carrier protein E2 <=> [Lipoyl-carrier protein E2]-N6-octanoyl-L-lysine + Acyl-carrier protein (R12427, EC 2.3.1.181). Catalysed by lipoyl(octanoyl) transferase: lipB (RKE57_17955).
2) [Lipoyl-carrier protein E2]-N6-octanoyl-L-lysine => Enzyme N6-(dihydrolipoyl)lysine. [Lipoyl-carrier protein E2]-N6-octanoyl-L-lysine + [Fe-S] cluster scaffold protein carrying a [4Fe-4S]2+ cluster + 2 S-Adenosyl-L-methionine + 2 Reduced [2Fe-2S] ferredoxin + 8 H+ <=> Enzyme N6-(dihydrolipoyl)lysine + [Fe-S] cluster scaffold protein + 2 Hydrogen sulfide + 4 Fe2+ + 2 L-Methionine + 2 5'-Deoxyadenosine + 2 Oxidized [2Fe-2S] ferredoxin (R12423, EC 2.8.1.8). Catalysed by lipoyl synthase: lipA (RKE57_17950).
3) From the substrate of step 1: Octanoyl-[acp] => [Glycine cleavage system H]-N6-octanoyl-L-lysine. Octanoyl-[acp] + Glycine cleavage system H <=> [Glycine cleavage system H]-N6-octanoyl-L-lysine + Acyl-carrier protein (R12428, EC 2.3.1.181). Catalysed by lipoyl(octanoyl) transferase: lipB.
4) [Glycine cleavage system H]-N6-octanoyl-L-lysine => Dihydrolipoylprotein. [Glycine cleavage system H]-N6-octanoyl-L-lysine + [Fe-S] cluster scaffold protein carrying a [4Fe-4S]2+ cluster + 2 S-Adenosyl-L-methionine + 2 Reduced [2Fe-2S] ferredoxin + 8 H+ <=> Dihydrolipoylprotein + [Fe-S] cluster scaffold protein + 2 Hydrogen sulfide + 4 Fe2+ + 2 L-Methionine + 2 5'-Deoxyadenosine + 2 Oxidized [2Fe-2S] ferredoxin (R12424, EC 2.8.1.8). Catalysed by lipoyl synthase: lipA.

## Glutathione biosynthesis, glutamate => glutathione (module M00118, complete in this genome)
1) L-Glutamate => gamma-L-Glutamyl-L-cysteine. ATP + L-Glutamate + L-Cysteine <=> ADP + Orthophosphate + gamma-L-Glutamyl-L-cysteine (R00894, EC 6.3.2.2). Catalysed by glutamate---cysteine ligase: RKE57_17715.
2) gamma-L-Glutamyl-L-cysteine => Glutathione. ATP + gamma-L-Glutamyl-L-cysteine + Glycine <=> ADP + Orthophosphate + Glutathione (R00497, EC 6.3.2.3). Catalysed by glutathione synthase: gshB (RKE57_16060).

## Pimeloyl-ACP biosynthesis, BioC-BioH pathway, malonyl-ACP => pimeloyl-ACP (module M00572, partly present)
1) Malonyl-[acyl-carrier protein] => Malonyl-[acp] methyl ester. S-Adenosyl-L-methionine + Malonyl-[acyl-carrier protein] <=> S-Adenosyl-L-homocysteine + Malonyl-[acp] methyl ester (R09543, EC 2.1.1.197). Catalysed by malonyl-CoA O-methyltransferase: bioC (RKE57_19995).
2) Malonyl-[acp] methyl ester => 3-Ketoglutaryl-[acp] methyl ester. Malonyl-[acp] methyl ester + Malonyl-[acyl-carrier protein] <=> 3-Ketoglutaryl-[acp] methyl ester + CO2 + Acyl-carrier protein (R10115, EC 2.3.1.179, 2.3.1.41). Catalysed by 3-oxoacyl-[acyl-carrier-protein] synthase I: fabB (RKE57_02135), RKE57_20410; 3-oxoacyl-[acyl-carrier-protein] synthase II: fabF (RKE57_04320), RKE57_20395.
3) 3-Ketoglutaryl-[acp] methyl ester => 3-Hydroxyglutaryl-[acp] methyl ester. 3-Ketoglutaryl-[acp] methyl ester + NADPH + H+ <=> 3-Hydroxyglutaryl-[acp] methyl ester + NADP+ (R10116, EC 1.1.1.100). Catalysed by 3-oxoacyl-[acyl-carrier protein] reductase: fabG (RKE57_04310), RKE57_09605, RKE57_11210, RKE57_11595, RKE57_15950, RKE57_19990, RKE57_20400.
4) 3-Hydroxyglutaryl-[acp] methyl ester => Enoylglutaryl-[acp] methyl ester. 3-Hydroxyglutaryl-[acp] methyl ester <=> Enoylglutaryl-[acp] methyl ester + H2O (R10117, EC 4.2.1.59). Catalysed by 3-hydroxyacyl-[acyl-carrier-protein] dehydratase: fabZ (RKE57_06710).
5) Enoylglutaryl-[acp] methyl ester => Glutaryl-[acp] methyl ester. Reaction R10118. No gene is listed for this step.
6) Glutaryl-[acp] methyl ester => 3-Ketopimeloyl-[acp] methyl ester. Glutaryl-[acp] methyl ester + Malonyl-[acyl-carrier protein] <=> 3-Ketopimeloyl-[acp] methyl ester + CO2 + Acyl-carrier protein (R10119, EC 2.3.1.179, 2.3.1.41). Catalysed by 3-oxoacyl-[acyl-carrier-protein] synthase I: fabB, RKE57_20410; 3-oxoacyl-[acyl-carrier-protein] synthase II: fabF, RKE57_20395.
7) 3-Ketopimeloyl-[acp] methyl ester => 3-Hydroxypimeloyl-[acp] methyl ester. 3-Ketopimeloyl-[acp] methyl ester + NADPH + H+ <=> 3-Hydroxypimeloyl-[acp] methyl ester + NADP+ (R10120, EC 1.1.1.100). Catalysed by 3-oxoacyl-[acyl-carrier protein] reductase: fabG, RKE57_09605, RKE57_11210, RKE57_11595, RKE57_15950, RKE57_19990, RKE57_20400.
8) 3-Hydroxypimeloyl-[acp] methyl ester => Enoylpimeloyl-[acp] methyl ester. 3-Hydroxypimeloyl-[acp] methyl ester <=> Enoylpimeloyl-[acp] methyl ester + H2O (R10121, EC 4.2.1.59). Catalysed by 3-hydroxyacyl-[acyl-carrier-protein] dehydratase: fabZ.
9) Enoylpimeloyl-[acp] methyl ester => Pimeloyl-[acyl-carrier protein] methyl ester. Reaction R10122. No gene is listed for this step.
10) Pimeloyl-[acyl-carrier protein] methyl ester => Pimeloyl-[acyl-carrier protein]. Pimeloyl-[acyl-carrier protein] methyl ester + H2O <=> Pimeloyl-[acyl-carrier protein] + Methanol (R09725, EC 3.1.1.85). Catalysed by pimeloyl-[acyl-carrier protein] methyl ester esterase: bioH (RKE57_19985).

## NAD biosynthesis, tryptophan => quinolinate => NAD (module M00912, partly present)
1) L-Tryptophan => L-Formylkynurenine. L-Tryptophan + Oxygen <=> L-Formylkynurenine (R00678, EC 1.13.11.11). Catalysed by tryptophan 2,3-dioxygenase: RKE57_19430.
2) L-Formylkynurenine => L-Kynurenine. Reaction R01959. No gene is listed for this step.
3) L-Kynurenine => 3-Hydroxy-L-kynurenine. L-Kynurenine + Oxygen + NADPH + H+ <=> 3-Hydroxy-L-kynurenine + NADP+ + H2O (R01960, EC 1.14.13.9). Catalysed by kynurenine 3-monooxygenase: RKE57_13605.
4) 3-Hydroxy-L-kynurenine => 3-Hydroxyanthranilate. 3-Hydroxy-L-kynurenine + H2O <=> 3-Hydroxyanthranilate + L-Alanine (R02668, EC 3.7.1.3). Catalysed by kynureninase: kynU (RKE57_13600).
5) 3-Hydroxyanthranilate => 2-Amino-3-carboxymuconate semialdehyde. 3-Hydroxyanthranilate + Oxygen <=> 2-Amino-3-carboxymuconate semialdehyde (R02665, EC 1.13.11.6). Catalysed by 3-hydroxyanthranilate 3,4-dioxygenase: RKE57_13595.
